Cardiolipin Biosynthesis CL(i-12:0/a-13:0/i-20:0/a-21:0) (SMP0049700, PW050608)

Organism: Homo sapiens
Category: Disease

Summary:
Cardiolipin (CL) is an important component of the inner mitochondrial membrane where it constitutes about 20% of the total lipid composition. It is essential for the optimal function of numerous enzymes that are involved in mitochondrial energy metabolism. (Wikipedia) Cardiolipin biosynthesis occurs mainly in the mitochondria, but there also exists an alternative synthesis route for CDP-diacylglycerol that takes place in the endoplasmic reticulum. This second route may supplement this pathway. All membrane-localized enzymes are coloured dark green in the image. First, dihydroxyacetone phosphate (or glycerone phosphate) from glycolysis is used by the cytosolic enzyme glycerol-3-phosphate dehydrogenase [NAD(+)] to synthesize sn-glycerol 3-phosphate. Second, the mitochondrial outer membrane enzyme glycerol-3-phosphate acyltransferase esterifies an acyl-group to the sn-1 position of sn-glycerol 3-phosphate to form 1-acyl-sn-glycerol 3-phosphate (lysophosphatidic acid or LPA). Third, the enzyme 1-acyl-sn-glycerol-3-phosphate acyltransferase converts LPA into phosphatidic acid (PA or 1,2-diacyl-sn-glycerol 3-phosphate) by esterifying an acyl-group to the sn-2 position of the glycerol backbone. PA is then transferred to the inner mitochondrial membrane to continue cardiolipin synthesis. Fourth, magnesium-dependent phosphatidate cytidylyltransferase catalyzes the conversion of PA into CDP-diacylglycerol. Fifth, CDP-diacylglycerol--glycerol-3-phosphate 3-phosphatidyltransferase synthesizes phosphatidylglycerophosphate (PGP). Sixth, phosphatidylglycerophosphatase and protein-tyrosine phosphatase dephosphorylates PGP to form phosphatidylglycerol (PG). Last, cardiolipin synthase catalyzes the synthesis of cardiolipin by transferring a phosphatidyl group from a second CDP-diacylglycerol to PG. It requires a divalent metal cation cofactor. Newly synthesized cardiolipins undergo remodeling, a process carried out by the enzyme tafazzin. A mutated tafazzin gene disrupts this post-synthetic remodeling and causes Barth syndrome (BTHS), an X-linked human disease (PMID: 16973164). BTHS patients seem to lack acyl specificity and consequently, many potential cardiolipin species can exist (PMID: 16226238).

Reactions:
1. NADH + Dihydroxyacetone phosphate + Hydrogen Ion => NAD + Glycerol 3-phosphate; enzyme: Glycerol-3-phosphate dehydrogenase [NAD(+)], cytoplasmic (GPD1)
2. Isododecanoyl-CoA + Glycerol 3-phosphate => Coenzyme A + LPA(i-12:0/0:0); enzyme: Glycerol-3-phosphate acyltransferase 1, mitochondrial (GPAM)
3. LPA(i-12:0/0:0) + Anteisotridecanoyl-CoA => Coenzyme A + PA(i-12:0/a-13:0); enzyme: 1-acyl-sn-glycerol-3-phosphate acyltransferase epsilon (AGPAT5)
4. Cytidine triphosphate + PA(i-12:0/a-13:0) => CDP-DG(i-12:0/a-13:0) + Pyrophosphate; enzyme: Phosphatidate cytidylyltransferase 2 (CDS2); EC 2.7.7.41
5. CDP-DG(i-12:0/a-13:0) + Glycerol 3-phosphate => Cytidine monophosphate + PGP(i-12:0/a-13:0); enzyme: CDP-diacylglycerol--glycerol-3-phosphate 3-phosphatidyltransferase, mitochondrial (PGS1); EC 2.7.8.5
6. Water + PGP(i-12:0/a-13:0) => PG(i-12:0/a-13:0) + Phosphate; enzyme: Phosphatidylglycerophosphatase and protein-tyrosine phosphatase 1 (PTPMT1)
7. CDP-DG(i-20:0/a-21:0) + PG(i-12:0/a-13:0) => Cytidine monophosphate + CL(i-12:0/a-13:0/i-20:0/a-21:0); enzyme: Cardiolipin synthase (CRLS1)

Linked pathways:
Glycolysis via Dihydroxyacetone phosphate

Proteins:
Phosphatidate cytidylyltransferase 2 (CDS2, O95674); Cardiolipin synthase (CRLS1, Q9UJA2); CDP-diacylglycerol--glycerol-3-phosphate 3-phosphatidyltransferase, mitochondrial (PGS1, Q32NB8); Glycerol-3-phosphate acyltransferase 1, mitochondrial (GPAM, Q9HCL2); Glycerol-3-phosphate dehydrogenase [NAD(+)], cytoplasmic (GPD1, P21695); Phosphatidylglycerophosphatase and protein-tyrosine phosphatase 1 (PTPMT1, Q8WUK0); 1-acyl-sn-glycerol-3-phosphate acyltransferase epsilon (AGPAT5, Q9NUQ2)

Metabolites:
Anteisotridecanoyl-CoA; CDP-DG(i-12:0/a-13:0); CDP-DG(i-20:0/a-21:0); CL(i-12:0/a-13:0/i-20:0/a-21:0); Coenzyme A; Cytidine monophosphate; Cytidine triphosphate; Dihydroxyacetone phosphate; Glycerol 3-phosphate; Hydrogen Ion; Isododecanoyl-CoA; LPA(i-12:0/0:0); NAD; NADH; PA(i-12:0/a-13:0); PG(i-12:0/a-13:0); PGP(i-12:0/a-13:0); Phosphate; Pyrophosphate; Water

References:
PMID 16678169, PMID 21173190, PMID 22409430, PMID 18238778, PMID 16460752, PMID 24549054, PMID 7772607, PMID 14702039, PMID 17974005